One subsystem of Achromobacter xylosoxidans GCA_003177325.1 (cristalzucsd/Achromobacter_xylosoxidans), a genome-scale metabolic model of Achromobacter xylosoxidans: 19 reactions and 24 genes.
The model file names no subsystems; reactions are grouped by the subsystem or pathway that their identifiers have in BiGG, VMH, KEGG or MetaCyc, so a group may be only a fragment of its pathway.

- D-Fructose 1,6-bisphosphate + H2O → Phosphate + D-Fructose 6-phosphate in the cytoplasm. Fructose-bisphosphatase (EC 3.1.3.11), encoded by G_PWV38922__46__1.
- D-Glucose 6-phosphate ⇌ D-Fructose 6-phosphate in the cytoplasm. Glucose-6-phosphate isomerase (EC 5.3.1.9), encoded by G_PWV41298__46__1 or G_PWV43061__46__1.
- D-Fructose 6-phosphate ⇌ Glyceraldehyde 3-phosphate + Dihydroxyacetone in the cytoplasm. Fructose 6-phosphate aldolase (EC 4.1.2), encoded by G_PWV39835__46__1.
- D-Fructose 1,6-bisphosphate ⇌ Dihydroxyacetone phosphate + Glyceraldehyde 3-phosphate in the cytoplasm. Fructose-bisphosphate aldolase (EC 4.1.2.13), encoded by G_PWV40698__46__1.
- Dihydroxyacetone phosphate ⇌ Glyceraldehyde 3-phosphate in the cytoplasm. Triose-phosphate isomerase (EC 5.3.1.1), encoded by G_PWV40970__46__1.
- NAD+ + Glyceraldehyde 3-phosphate + Phosphate ⇌ 3-Phospho-D-glyceroyl phosphate + H+ + NADH in the cytoplasm. Glyceraldehyde-3-phosphate dehydrogenase (EC 1.2.1.12, 1.2.1.59), encoded by G_PWV40654__46__1.
- 3-Phospho-D-glycerate + ATP ⇌ 3-Phospho-D-glyceroyl phosphate + ADP in the cytoplasm. Phosphoglycerate kinase (EC 2.7.2.3), encoded by G_PWV40655__46__1.
- H+ + ATP + D-Glucose 1-phosphate → ADPglucose + Diphosphate in the cytoplasm. Glucose-1-phosphate adenylyltransferase (EC 2.7.7.27), no gene assigned.
- ADPglucose → H+ + ADP + Glycogen in the cytoplasm. Glycogen synthase (ADPGlc) (EC 2.4.1.21), encoded by G_PWV42253__46__1.
- Glycogen → Branching glycogen in the cytoplasm. 1,4-alpha-glucan branching enzyme (glycogen -> bglycogen) (EC 2.4.1.18), encoded by G_PWV42255__46__1.
- Branching glycogen → Glycogen in the cytoplasm. Glycogen debranching enzyme (bglycogen -> glycogen) (EC 2.4.1.18), encoded by G_PWV42255__46__1.
- D-Glucose 1-phosphate + H2O → Phosphate + D-Glucose in the cytoplasm. Glucose-1-phosphatase (EC 3.1.3.10), no gene assigned.
- D-Glycerate 2-phosphate ⇌ Phosphoenolpyruvate + H2O in the cytoplasm. Enolase (EC 4.2.1.11), encoded by G_PWV41755__46__1 or G_PWV40626__46__1.
- Phosphoenolpyruvate + H+ + ADP → ATP + Pyruvate in the cytoplasm. Pyruvate kinase (EC 2.7.1.40), encoded by G_PWV39906__46__1.
- ATP + H2O + Pyruvate → Phosphoenolpyruvate + 2 H+ + Phosphate + AMP in the cytoplasm. Phosphoenolpyruvate synthase (EC 2.7.9.2), encoded by G_PWV40115__46__1 or G_PWV41539__46__1 or G_PWV40470__46__1.
- NAD+ + Pyruvate + CoA → Acetyl-CoA + NADH + CO2 in the cytoplasm. Pyruvate dehydrogenase (EC 1.8.1.4, 1.2.1.51, 1.2.4.1, 2.3.1.12), encoded by (G_PWV42781__46__1 or G_PWV40206__46__1 or G_PWV40206__46__1 or G_PWV40430__46__1 or G_PWV40430__46__1) and G_PWV40429__46__1 and G_PWV40428__46__1 and G_PWV38598__46__1.
- H2O + D-Glucose 1-phosphate → D-Glucose + Phosphate in the periplasm. Glucose-1-phosphatase (EC 3.1.3.10), no gene assigned.
- D-Glycerate 2-phosphate ⇌ 3-Phospho-D-glycerate in the cytoplasm. Phosphoglycerate mutase (EC 5.4.2.1, 5.4.2.11, 5.4.2.12), encoded by G_PWV38514__46__1.
- H2O + D-Glucose 6-phosphate → Phosphate + D-Glucose in the cytoplasm. Glucose-6-phosphate phosphatase (EC 3.1.3.9, 3.1.3.58), encoded by G_PWV40570__46__1.

Subsystem: Glycolysis / Gluconeogenesis